One subsystem of BiGGr 562_46712, a genome-scale metabolic model of Escherichia coli (genome 562.46712): 8 reactions and 9 genes.
The model file names no subsystems; reactions are grouped by the subsystem or pathway that their identifiers have in BiGG, VMH, KEGG or MetaCyc, so a group may be only a fragment of its pathway.

1. histidinol dehydrogenase, EC 1.1.1.23
   water + L-histidinol(1+) + 2 NAD(1-) -> 3 hydron + L-histidine zwitterion + 2 NADH(2-)  (cytosol)
   Genes: HACGFLCL_01964

2. phosphoribosylpyrophosphate synthetase, EC 2.7.6.1
   ATP(4-) + D-ribofuranose 5-phosphate(2-) <-> adenosine 5'-monophosphate(2-) + hydron + 5-O-phosphonato-alpha-D-ribofuranosyl diphosphate(5-)  (cytosol)
   Genes: HACGFLCL_03165

3. ATP phosphoribosyltransferase, EC 2.4.2.17
   ATP(4-) + 5-O-phosphonato-alpha-D-ribofuranosyl diphosphate(5-) -> diphosphate(3-) + 1-(5-phospho-beta-D-ribosyl)-ATP(6-)  (cytosol)
   Genes: HACGFLCL_01965

4. phosphoribosyl-ATP pyrophosphatase, EC 3.6.1.31
   water + 1-(5-phospho-beta-D-ribosyl)-ATP(6-) -> hydron + diphosphate(3-) + 1-(5-phosphonato-beta-D-ribosyl)-5'-AMP(4-)  (cytosol)
   Genes: HACGFLCL_01958

5. 1-(5-phosphoribosyl)-5-[(5-phosphoribosylamino)methylideneamino)imidazole-4-carboxamide isomerase, EC 5.3.1.16
   1-(5-phospho-beta-D-ribosyl)-5-[(5-phospho-beta-D-ribosylamino)methylideneamino]imidazole-4-carboxamide(4-) <-> 5-[(5-phospho-1-deoxy-D-ribulos-1-ylimino)methylamino]-1-(5-phospho-beta-D-ribosyl)imidazole-4-carboxamide(4-)  (cytosol)
   Genes: HACGFLCL_01960

6. Imidazole-glycerol-3-phosphate synthase, EC 2.4.2.-, 4.1.3.-, 4.3.2.
   L-glutamine + 5-[(5-phospho-1-deoxy-D-ribulos-1-ylimino)methylamino]-1-(5-phospho-beta-D-ribosyl)imidazole-4-carboxamide(4-) -> 5-amino-1-(5-phospho-D-ribosyl)imidazole-4-carboxamide(2-) + D-erythro-1-(imidazol-4-yl)glycerol 3-phosphate(2-) + L-glutamate(1-) + hydron  (cytosol)
   Genes: HACGFLCL_01961 and HACGFLCL_01959

7. imidazoleglycerol-phosphate dehydratase, EC 4.2.1.19
   D-erythro-1-(imidazol-4-yl)glycerol 3-phosphate(2-) -> water + 3-(imidazol-4-yl)-2-oxopropyl phosphate(2-)  (cytosol)
   Genes: HACGFLCL_01962

8. histidinol-phosphate transaminase, EC 2.6.1.9
   L-glutamate(1-) + 3-(imidazol-4-yl)-2-oxopropyl phosphate(2-) -> 2-oxoglutarate(2-) + L-histidinol phosphate(1-)  (cytosol)
   Genes: HACGFLCL_01963

Subsystem: Histidine metabolism